Lactobacillus_reuteri_CF48_3A_ (opencobra/cobratoolbox): Purine catabolism
Organism: Limosilactobacillus reuteri CF48-3A
12 reactions and 11 genes.

1. 5aizc decarboxylase (5AIZCDC)
   H+ + 5-amino-1-(5-phospho-D-ribosyl)imidazole-4-carboxylate → CO2 + 5-amino-1-(5-phospho-D-ribosyl)imidazole  (cytosol)
   Genes: (525341.3.peg.1727 and 525341.3.peg.1728) or 525341.3.peg.1948

2. adenosine hydrolase (ADNUC), EC 3.2.2.1, 3.2.2.7, 3.2.2.8
   H2O + Adenosine → Adenine + D-ribose  (cytosol)
   Genes: 525341.3.peg.124 or 525341.3.peg.1594 or 525341.3.peg.302

3. purine-nucleoside phosphorylase (Deoxyadenosine) (PUNP2), EC 2.4.2.1
   phosphate + 2-deoxyadenosine ⇌ Adenine + 2-Deoxy-D-ribose 1-phosphate  (cytosol)
   Genes: 525341.3.peg.314

4. purine-nucleoside phosphorylase (Deoxyguanosine) (PUNP4), EC 2.4.2.1, 2.4.2.4
   phosphate + Deoxyguanosine ⇌ 2-Deoxy-D-ribose 1-phosphate + Guanine  (cytosol)
   Genes: 525341.3.peg.314

5. purine-nucleoside phosphorylase (Deoxyinosine) (PUNP6), EC 2.4.2.1, 2.4.2.4
   phosphate + Deoxyinosine ⇌ 2-Deoxy-D-ribose 1-phosphate + Hypoxanthine  (cytosol)
   Genes: 525341.3.peg.314

6. purine-nucleoside phosphorylase (Inosine) (PUNP5), EC 2.4.2.1, 2.4.2.15
   phosphate + Inosine ⇌ Hypoxanthine + alpha-D-Ribose 1-phosphate  (cytosol)
   Genes: 525341.3.peg.314

7. purine-nucleoside phosphorylase (Guanosine) (PUNP3), EC 2.4.2.1, 2.4.2.15
   phosphate + Guanosine ⇌ Guanine + alpha-D-Ribose 1-phosphate  (cytosol)
   Genes: 525341.3.peg.314

8. R06605 (unclear reaction, KEGG) (ALLTNRS)
   H+ + 5-Hydroxy-2-oxo-4-ureido-2,5-dihydro-1H-imidazole-5-carboxylate → CO2 + (R)-Allantoin  (cytosol)

9. 2-oxo-4-hydroxy-4-carboxy-5-ureidoimidazoline decarboxylase (ALLTNS)
   H+ + 5-Hydroxy-2-oxo-4-ureido-2,5-dihydro-1H-imidazole-5-carboxylate → CO2 + Allantoin  (cytosol)

10. RE3352 (RE3352C)
   H2O + 5-Hydroxyisourate ⇌ CO2 + Allantoin  (cytosol)

11. 5'-nucleotidase (IMP) (NTD11), EC 3.1.3.5, 3.1.3.99
   H2O + IMP → phosphate + Inosine  (cytosol)
   Genes: 525341.3.peg.1761

12. xanthine phosphoribosyltransferase (XPPT), EC 2.4.2.22, 2.4.2.8
   5-Phospho-alpha-D-ribose 1-diphosphate + Xanthine → Diphosphate + Xanthosine 5'-phosphate  (cytosol)
   Genes: 525341.3.peg.1032 or 525341.3.peg.1949 or 525341.3.peg.396

Genes: 525341.3.peg.1727, 525341.3.peg.1728, 525341.3.peg.1948, 525341.3.peg.124, 525341.3.peg.1594, 525341.3.peg.302, 525341.3.peg.1761, 525341.3.peg.314, 525341.3.peg.1032, 525341.3.peg.1949, 525341.3.peg.396